TBhypo2152_SEED_model (joshamilton/Hamilton_acI_2017): Pentose phosphate pathway
Organism: an organism or community that the file does not name
8 reactions and 7 genes.
The model file names no subsystems; reactions are grouped by the subsystem or pathway that their identifiers have in BiGG, VMH, KEGG or MetaCyc, so a group may be only a fragment of its pathway.

1. Sedoheptulose-7-phosphate:D-glyceraldehyde-3-phosphate (rxn01200_c0), EC 2.2.1.1
   Sedoheptulose7-phosphate + Glyceraldehyde3-phosphate ⇌ D-Xylulose5-phosphate + ribose-5-phosphate  (cytosol_0)
   Genes: TBhypo2152_CDS_1432

2. ATP:D-ribose 5-phosphotransferase (rxn00772_c0), EC 2.7.1.15
   D-Ribose + ATP ⇌ ADP + ribose-5-phosphate  (cytosol_0)
   Genes: TBhypo2152_CDS_1781

3. D-Ribose-5-phosphate ketol-isomerase (rxn00777_c0), EC 5.3.1.6
   ribose-5-phosphate ⇌ D-Ribulose5-phosphate  (cytosol_0)
   Genes: TBhypo2152_CDS_1125

4. D-Ribulose-5-phosphate 3-epimerase (rxn01116_c0), EC 5.1.3.1
   D-Ribulose5-phosphate ⇌ D-Xylulose5-phosphate  (cytosol_0)
   Genes: TBhypo2152_CDS_1217

5. beta-D-Glucose-6-phosphate:NADP+ 1-oxoreductase (rxn01975_c0), EC 1.1.1.49
   NADP + beta-D-Glucose 6-phosphate ⇌ H+ + 6-phospho-D-glucono-1-5-lactone + NADPH  (cytosol_0)
   Genes: TBhypo2152_CDS_1674

6. 6-Phospho-D-glucono-1,5-lactone lactonohydrolase (rxn01476_c0), EC 3.1.1.31
   H2O + 6-phospho-D-glucono-1-5-lactone → H+ + 6-Phospho-D-gluconate  (cytosol_0)
   Genes: TBhypo2152_CDS_1168

7. 6-Phospho-D-gluconate:NADP+ 2-oxidoreductase (decarboxylating) (rxn01115_c0), EC 1.1.1.44
   NADP + 6-Phospho-D-gluconate → CO2 + D-Ribulose5-phosphate + NADPH  (cytosol_0)
   Genes: TBhypo2152_CDS_1167

8. Deoxyribokinase (rxn01987_c0), EC 2.7.1.15
   deoxyribose-5-phosphate + ADP ⇌ ATP + Thyminose  (cytosol_0)
   Genes: TBhypo2152_CDS_1781